Brevibacterium_linens_Metacyc (JunGeng/Microbiota-D3), a genome-scale metabolic model of Brevibacterium linens: subsystems with one or two reactions (part 3 of 6)

L-glutamate degradation II
1. aspartate ammonia-lyase (ASPARTASE-RXN), EC 4.3.1.1
   L-aspartate ⇌ ammonium + fumarate  (system)
   Genes: WP_082819233.1
2. aspartate aminotransferase;aspartate transaminase (ASPAMINOTRANS-RXN), EC 2.6.1.1
   2-oxoglutarate + L-aspartate ⇌ L-glutamate + oxaloacetate  (system)
   Genes: WP_062860611.1

superpathway of L-aspartate and L-asparagine biosynthesis
1. L-asparaginase (ASPARAGHYD-RXN), EC 3.5.1.38, 3.5.1.1
   L-asparagine + H2O → ammonium + L-aspartate  (system)
   Genes: WP_062862538.1

L-asparagine degradation III (mammalian)
1. L-asparaginase (ASPARAGHYD-RXN), EC 3.5.1.38, 3.5.1.1
   L-asparagine + H2O → ammonium + L-aspartate  (system)
   Genes: WP_062862538.1
2. aspartate aminotransferase;aspartate transaminase (ASPAMINOTRANS-RXN), EC 2.6.1.1
   2-oxoglutarate + L-aspartate ⇌ L-glutamate + oxaloacetate  (system)
   Genes: WP_062860611.1

L-asparagine degradation I
1. L-asparaginase (ASPARAGHYD-RXN), EC 3.5.1.38, 3.5.1.1
   L-asparagine + H2O → ammonium + L-aspartate  (system)
   Genes: WP_062862538.1

parathion degradation
1. parathion hydrolase (ARYLDIALKYL-PHOSPHATASE-RXN), EC 3.1.8.1
   parathion + H2O → diethylthiophosphate + 4-nitrophenol + 2 H+  (system)
   Genes: WP_062860762.1

urea cycle
1. argininosuccinate lyase;argininosuccinase (ARGSUCCINLYA-RXN), EC 4.3.2.1
   L-arginino-succinate ⇌ L-arginine + fumarate  (system)
   Genes: WP_062861867.1
2. L-ornithine carbamoyltransferase;ornithine carbamoyltransferase, catabolic (ORNCARBAMTRANSFER-RXN), EC 2.1.3.3
   carbamoyl phosphate + L-ornithine ⇌ L-citrulline + H+ + phosphate  (system)
   Genes: WP_062861869.1

nitric oxide biosynthesis II (mammals)
1. argininosuccinate lyase;argininosuccinase (ARGSUCCINLYA-RXN), EC 4.3.2.1
   L-arginino-succinate ⇌ L-arginine + fumarate  (system)
   Genes: WP_062861867.1

D-arabinose degradation III
1. D-arabinonate dehydratase (ARABINONATE-DEHYDRATASE-RXN), EC 4.2.1.5
   D-arabinonate → 2-dehydro-3-deoxy-D-arabinonate + H2O  (system)
   Genes: WP_062239932.1
2. alpha-ketoglutaric semialdehyde dehydrogenase;2,5-dioxovalerate dehydrogenase;alpha-ketoglutarate semialdehyde dehydrogenase;2,5-dioxopentanoate dehydrogenase (25-DIOXOVALERATE-DEHYDROGENASE-RXN), EC 1.2.1.26
   2,5-dioxopentanoate + NADP+ + H2O → 2-oxoglutarate + NADPH + 2 H+  (system)
   Genes: WP_062860553.1

4-hydroxy-2(1H)-quinolone biosynthesis
1. anthranilate synthase (ANTHRANSYN-RXN), EC 4.1.3.27
   chorismate + L-glutamine ⇌ anthranilate + L-glutamate + H+ + pyruvate  (system)
   Genes: WP_062860442.1 or WP_062862843.1 or WP_082819358.1

acridone alkaloid biosynthesis
1. anthranilate synthase (ANTHRANSYN-RXN), EC 4.1.3.27
   chorismate + L-glutamine ⇌ anthranilate + L-glutamate + H+ + pyruvate  (system)
   Genes: WP_062860442.1 or WP_062862843.1 or WP_082819358.1

putrescine degradation IV
1. putrescine oxidase (PUTRESCINE-OXIDASE-RXN), EC 1.4.3.10
   oxygen + putrescine + H2O → 4-aminobutanal + ammonium + hydrogen peroxide  (system)
   Genes: WP_062861659.1
2. 4-aminobutyraldehyde dehydrogenase;4-trimethylaminobutyraldehyde dehydrogenase;gamma-aminobutyraldehyde dehydrogenase (AMINOBUTDEHYDROG-RXN), EC 1.2.1.19
   4-aminobutanal + NAD+ + H2O → 4-aminobutanoate + NADH + 2 H+  (system)
   Genes: WP_062861346.1

putrescine degradation V
1. putrescine aminotransferase;polyamine aminotransferase (RXN-8), EC 2.6.1.113
   putrescine + pyruvate ⇌ 4-aminobutanal + L-alanine  (system)
   Genes: WP_062861781.1
2. 4-aminobutyraldehyde dehydrogenase;4-trimethylaminobutyraldehyde dehydrogenase;gamma-aminobutyraldehyde dehydrogenase (AMINOBUTDEHYDROG-RXN), EC 1.2.1.19
   4-aminobutanal + NAD+ + H2O → 4-aminobutanoate + NADH + 2 H+  (system)
   Genes: WP_062861346.1

putrescine degradation I
1. 4-aminobutyraldehyde dehydrogenase;4-trimethylaminobutyraldehyde dehydrogenase;gamma-aminobutyraldehyde dehydrogenase (AMINOBUTDEHYDROG-RXN), EC 1.2.1.19
   4-aminobutanal + NAD+ + H2O → 4-aminobutanoate + NADH + 2 H+  (system)
   Genes: WP_062861346.1

phenylethanol biosynthesis
1. phenylethylamine oxidase;monoamine oxidase (AMINEPHEN-RXN), EC 1.4.3.21
   oxygen + 2-phenylethylamine + H2O → ammonium + hydrogen peroxide + phenylacetaldehyde  (system)
   Genes: WP_062860980.1

phenylethylamine degradation I
1. phenylethylamine oxidase;monoamine oxidase (AMINEPHEN-RXN), EC 1.4.3.21
   oxygen + 2-phenylethylamine + H2O → ammonium + hydrogen peroxide + phenylacetaldehyde  (system)
   Genes: WP_062860980.1
2. phenylacetaldehyde dehydrogenase (PHENDEHYD-RXN), EC 1.2.1.39
   NAD+ + phenylacetaldehyde + H2O ⇌ NADH + phenylacetate + 2 H+  (system)
   Genes: WP_062861864.1

L-threonine degradation III (to methylglyoxal)
1. aminoacetone oxidase (AMACETOXID-RXN), EC 1.4.3.21
   aminoacetone + oxygen + H2O → ammonium + hydrogen peroxide + methylglyoxal  (system)
   Genes: WP_062860980.1
2. threonine dehydrogenase;L-threonine dehydrogenase (THREODEHYD-RXN), EC 1.1.1.103
   NAD+ + L-threonine → L-2-amino-3-oxobutanoate + NADH + H+  (system)
   Genes: WP_039211556.1

allantoin degradation to ureidoglycolate I (urea producing)
1. allantoinase (ALLANTOINASE-RXN), EC 3.5.2.5
   (S)-(+)-allantoin + H2O → allantoate + H+  (system)
   Genes: WP_062861131.1

spinosyn A biosynthesis
1. 15-oxo-spinosyn cyclic macrolactone dehydratase (RXN-13627)
   15-oxo spinosyn macrolactone → 11-dehydro-15-oxo spinosyn macrolactone + H2O  (system)
   Genes: WP_082819235.1
   Evidence: PMID 21544146

poly(glycerol phosphate) wall teichoic acid biosynthesis
1. polyisoprenyl-major teichoic acid--peptidoglycan teichoic acid transferase (TEICHOICSYN8-RXN)
   ditrans,octacis-undecaprenyldiphospho-[(N-acetyl-beta-D-glucosaminyl)-(1,4)-]-N-acetyl-alpha-D-muramoyl-L-alanyl-gamma-D-glutamyl-meso-2,6-diaminopimeloyl-D-alanyl-D-alanine + D-Alanyl-alanyl-poly(glycerolphosphate) + H2O → di-trans,octa-cis-undecaprenyl phosphate + Gro-P-Teichoic-peptidoglycan + 2 H+ + di-trans,octa-cis-undecaprenyl diphosphate  (system)
   Genes: WP_062860723.1
2. glycerol-3-phosphate cytidylyltransferase (2.7.7.39-RXN), EC 2.7.7.39
   CTP + sn-glycerol 3-phosphate + H+ → CDP-glycerol + diphosphate  (system)
   Genes: WP_062245484.1

ethanolamine utilization
1. alcohol dehydrogenase;ethanol dehydrogenase;NAD-dependent alcohol dehydrogenase;ethanol:NAD+ oxidoreductase (ALCOHOL-DEHYDROG-RXN), EC 1.1.1.1
   ethanol + NAD+ ⇌ acetaldehyde + NADH + H+  (system)
   Genes: CXR29_RS10815 [WP_062861863.1] or WP_062861993.1

acetaldehyde biosynthesis I
1. alcohol dehydrogenase;ethanol dehydrogenase;NAD-dependent alcohol dehydrogenase;ethanol:NAD+ oxidoreductase (ALCOHOL-DEHYDROG-RXN), EC 1.1.1.1
   ethanol + NAD+ ⇌ acetaldehyde + NADH + H+  (system)
   Genes: CXR29_RS10815 [WP_062861863.1] or WP_062861993.1

superpathway of fermentation (Chlamydomonas reinhardtii)
1. alcohol dehydrogenase;ethanol dehydrogenase;NAD-dependent alcohol dehydrogenase;ethanol:NAD+ oxidoreductase (ALCOHOL-DEHYDROG-RXN), EC 1.1.1.1
   ethanol + NAD+ ⇌ acetaldehyde + NADH + H+  (system)
   Genes: CXR29_RS10815 [WP_062861863.1] or WP_062861993.1

pyruvate fermentation to ethanol III
1. alcohol dehydrogenase;ethanol dehydrogenase;NAD-dependent alcohol dehydrogenase;ethanol:NAD+ oxidoreductase (ALCOHOL-DEHYDROG-RXN), EC 1.1.1.1
   ethanol + NAD+ ⇌ acetaldehyde + NADH + H+  (system)
   Genes: CXR29_RS10815 [WP_062861863.1] or WP_062861993.1

acetylene degradation
1. alcohol dehydrogenase;ethanol dehydrogenase;NAD-dependent alcohol dehydrogenase;ethanol:NAD+ oxidoreductase (ALCOHOL-DEHYDROG-RXN), EC 1.1.1.1
   ethanol + NAD+ ⇌ acetaldehyde + NADH + H+  (system)
   Genes: CXR29_RS10815 [WP_062861863.1] or WP_062861993.1

pyruvate fermentation to ethanol II
1. alcohol dehydrogenase;ethanol dehydrogenase;NAD-dependent alcohol dehydrogenase;ethanol:NAD+ oxidoreductase (ALCOHOL-DEHYDROG-RXN), EC 1.1.1.1
   ethanol + NAD+ ⇌ acetaldehyde + NADH + H+  (system)
   Genes: CXR29_RS10815 [WP_062861863.1] or WP_062861993.1

pyruvate fermentation to ethanol I
1. alcohol dehydrogenase;ethanol dehydrogenase;NAD-dependent alcohol dehydrogenase;ethanol:NAD+ oxidoreductase (ALCOHOL-DEHYDROG-RXN), EC 1.1.1.1
   ethanol + NAD+ ⇌ acetaldehyde + NADH + H+  (system)
   Genes: CXR29_RS10815 [WP_062861863.1] or WP_062861993.1

ethanol degradation II
1. alcohol dehydrogenase;ethanol dehydrogenase;NAD-dependent alcohol dehydrogenase;ethanol:NAD+ oxidoreductase (ALCOHOL-DEHYDROG-RXN), EC 1.1.1.1
   ethanol + NAD+ ⇌ acetaldehyde + NADH + H+  (system)
   Genes: CXR29_RS10815 [WP_062861863.1] or WP_062861993.1
2. acetyl-coA synthetase;acetate:CoA ligase (AMP-forming);acetyl CoA synthetase;acetyl-CoA synthetase (AMP-forming) (ACETATE--COA-LIGASE-RXN), EC 6.2.1.1
   acetate + ATP + CoA → acetyl-CoA + AMP + diphosphate  (system)
   Genes: WP_062861012.1 or WP_062861198.1

ethanol degradation I
1. alcohol dehydrogenase;ethanol dehydrogenase;NAD-dependent alcohol dehydrogenase;ethanol:NAD+ oxidoreductase (ALCOHOL-DEHYDROG-RXN), EC 1.1.1.1
   ethanol + NAD+ ⇌ acetaldehyde + NADH + H+  (system)
   Genes: CXR29_RS10815 [WP_062861863.1] or WP_062861993.1

L-alanine degradation I
1. alanine racemase (ALARACECAT-RXN), EC 5.1.1.1
   L-alanine ⇌ D-alanine  (system)
   Genes: WP_062862111.1
2. D-alanine:quinone oxidoreductase (deaminating) (DALADEHYDROG-RXN)
   D-alanine + ETR-Quinones + H2O → ammonium + ETR-Quinols + pyruvate  (system)
   Genes: WP_062862490.1

L-alanine degradation IV
1. alanine dehydrogenase;L-alanine dehydrogenase (ALANINE-DEHYDROGENASE-RXN), EC 1.4.1.1
   L-alanine + NAD+ + H2O → ammonium + NADH + H+ + pyruvate  (system)
   Genes: WP_039207730.1

C4 photosynthetic carbon assimilation cycle, NAD-ME type
1. alanine aminotransferase;alanine:2-oxoglutarate aminotransferase;alanine transaminase;glutamatemdashpyruvate aminotransferase;L-alanine:2-oxoglutarate aminotransferase (ALANINE-AMINOTRANSFERASE-RXN), EC 2.6.1.2
   2-oxoglutarate + L-alanine ⇌ L-glutamate + pyruvate  (system)
   Genes: WP_062860347.1
2. aspartate aminotransferase;aspartate transaminase (ASPAMINOTRANS-RXN), EC 2.6.1.1
   2-oxoglutarate + L-aspartate ⇌ L-glutamate + oxaloacetate  (system)
   Genes: WP_062860611.1

L-alanine degradation III
1. alanine aminotransferase;alanine:2-oxoglutarate aminotransferase;alanine transaminase;glutamatemdashpyruvate aminotransferase;L-alanine:2-oxoglutarate aminotransferase (ALANINE-AMINOTRANSFERASE-RXN), EC 2.6.1.2
   2-oxoglutarate + L-alanine ⇌ L-glutamate + pyruvate  (system)
   Genes: WP_062860347.1

L-alanine biosynthesis II
1. alanine aminotransferase;alanine:2-oxoglutarate aminotransferase;alanine transaminase;glutamatemdashpyruvate aminotransferase;L-alanine:2-oxoglutarate aminotransferase (ALANINE-AMINOTRANSFERASE-RXN), EC 2.6.1.2
   2-oxoglutarate + L-alanine ⇌ L-glutamate + pyruvate  (system)
   Genes: WP_062860347.1

putrescine biosynthesis II
1. agmatine deaminase;agmatine iminohydrolase;agmatine deiminase (AGMATINE-DEIMINASE-RXN), EC 3.5.3.12
   agmatine + H2O → ammonium + N-carbamoylputrescine  (system)
   Genes: WP_062862604.1

L-arginine degradation IV (arginine decarboxylase/agmatine deiminase pathway)
1. agmatine deaminase;agmatine iminohydrolase;agmatine deiminase (AGMATINE-DEIMINASE-RXN), EC 3.5.3.12
   agmatine + H2O → ammonium + N-carbamoylputrescine  (system)
   Genes: WP_062862604.1

menaquinol-8 biosynthesis
1. S-adenosylmethionine:2-demethylquinol-8 methyltransferase (ADOMET-DMK-METHYLTRANSFER-RXN), EC 2.1.1.163
   demethylmenaquinol-8 + S-Adenosyl-L-methionine → S-adenosyl-L-homocysteine + H+ + menaquinol-8  (system)
   Genes: WP_039206602.1

adenine and adenosine salvage I
1. adenine phosphoribosyltransferase (ADENPRIBOSYLTRAN-RXN), EC 2.4.2.7
   adenine + 5-phospho-alpha-D-ribose 1-diphosphate → AMP + diphosphate  (system)
   Genes: WP_062862005.1

adenine and adenosine salvage II
1. adenosine nucleosidase (ADENOSINE-NUCLEOSIDASE-RXN), EC 3.2.2.7
   adenosine + H2O → adenine + D-Ribose  (system)
   Genes: WP_062861458.1
2. adenine phosphoribosyltransferase (ADENPRIBOSYLTRAN-RXN), EC 2.4.2.7
   adenine + 5-phospho-alpha-D-ribose 1-diphosphate → AMP + diphosphate  (system)
   Genes: WP_062862005.1

L-methionine degradation I (to L-homocysteine)
1. S-adenosylhomocysteine hydrolase;adenosylhomocysteinase (ADENOSYLHOMOCYSTEINASE-RXN), EC 3.3.1.1
   S-adenosyl-L-homocysteine + H2O → adenosine + L-homocysteine  (system)
   Genes: WP_039212660.1
2. methionine adenosyltransferase;S-adenosylmethionine synthetase;S-adenosylmethionine synthase (S-ADENMETSYN-RXN), EC 2.5.1.6
   ATP + L-methionine + H2O → diphosphate + phosphate + S-Adenosyl-L-methionine  (system)
   Genes: WP_062861723.1

adenine and adenosine salvage V
1. adenosine deaminase (ADENODEAMIN-RXN), EC 3.5.4.4
   adenosine + H+ + H2O → ammonium + inosine  (system)
   Genes: WP_039209750.1

purine deoxyribonucleosides degradation II
1. deoxyadenosine deaminase (ADDALT-RXN), EC 3.5.4.4
   2'-deoxyadenosine + H+ + H2O → ammonium + 2'-deoxyinosine  (system)
   Genes: WP_039209750.1

purine deoxyribonucleosides degradation I
1. deoxyadenosine deaminase (ADDALT-RXN), EC 3.5.4.4
   2'-deoxyadenosine + H+ + H2O → ammonium + 2'-deoxyinosine  (system)
   Genes: WP_039209750.1

mithramycin biosynthesis
1. mithramycin dehydrogenase (RXN-13385)
   mithramycin DK + NADPH + H+ → mithramycin + NADP+  (system)
   Genes: WP_062862351.1
   Evidence: PMID 19364090

L-cysteine biosynthesis I
1. serine acetyltransferase;serine O-acetyltransferase (SERINE-O-ACETTRAN-RXN), EC 2.3.1.30
   acetyl-CoA + L-serine → O-acetyl-L-serine + CoA  (system)
   Genes: WP_082819396.1
2. cysteine synthase;L-cysteine synthase;O-acetylserine sulfhydrylase (ACSERLY-RXN), EC 2.5.1.47
   O-acetyl-L-serine + hydrogen sulfide ⇌ acetate + L-cysteine + H+  (system)
   Genes: WP_062862016.1

L-ornithine biosynthesis I
1. acetylornithine aminotransferase;acetylornithine transaminase;N-acetylornithine aminotransferase (ACETYLORNTRANSAM-RXN), EC 2.6.1.11
   2-oxoglutarate + N-acetyl-L-ornithine ⇌ N-acetyl-L-glutamate 5-semialdehyde + L-glutamate  (system)
   Genes: WP_062861870.1
2. N-acetylornithinase;acetylornithine deacetylase (ACETYLORNDEACET-RXN), EC 3.5.1.16
   N-acetyl-L-ornithine + H2O ⇌ acetate + L-ornithine  (system)
   Genes: WP_082819513.1

isopropanol biosynthesis (engineered)
1. acetyl-CoA C-acetyltransferase;acetoacetyl-CoA thiolase;acetyl-CoA acetyltransferase;acetoacetyl-CoA beta-ketothiolase (ACETYL-COA-ACETYLTRANSFER-RXN), EC 2.3.1.9
   2 acetyl-CoA ⇌ acetoacetyl-CoA + CoA  (system)
   Genes: WP_062861562.1

polyhydroxybutanoate biosynthesis
1. acetyl-CoA C-acetyltransferase;acetoacetyl-CoA thiolase;acetyl-CoA acetyltransferase;acetoacetyl-CoA beta-ketothiolase (ACETYL-COA-ACETYLTRANSFER-RXN), EC 2.3.1.9
   2 acetyl-CoA ⇌ acetoacetyl-CoA + CoA  (system)
   Genes: WP_062861562.1

pyruvate fermentation to acetone
1. acetyl-CoA C-acetyltransferase;acetoacetyl-CoA thiolase;acetyl-CoA acetyltransferase;acetoacetyl-CoA beta-ketothiolase (ACETYL-COA-ACETYLTRANSFER-RXN), EC 2.3.1.9
   2 acetyl-CoA ⇌ acetoacetyl-CoA + CoA  (system)
   Genes: WP_062861562.1

ketolysis
1. acetyl-CoA C-acetyltransferase;acetoacetyl-CoA thiolase;acetyl-CoA acetyltransferase;acetoacetyl-CoA beta-ketothiolase (ACETYL-COA-ACETYLTRANSFER-RXN), EC 2.3.1.9
   2 acetyl-CoA ⇌ acetoacetyl-CoA + CoA  (system)
   Genes: WP_062861562.1
2. succinyl-CoA:acetoacetate CoA-transferase (RXNI-2), EC 2.8.3.5
   acetoacetate + succinyl-CoA ⇌ acetoacetyl-CoA + succinate  (system)
   Genes: WP_039212669.1 or WP_039212670.1

acetoacetate degradation (to acetyl CoA)
1. acetyl-CoA C-acetyltransferase;acetoacetyl-CoA thiolase;acetyl-CoA acetyltransferase;acetoacetyl-CoA beta-ketothiolase (ACETYL-COA-ACETYLTRANSFER-RXN), EC 2.3.1.9
   2 acetyl-CoA ⇌ acetoacetyl-CoA + CoA  (system)
   Genes: WP_062861562.1

pyruvate fermentation to (S)-acetoin
1. pyruvate:pyruvate acetaldehydetransferase (decarboxylating);alpha-acetolactate synthase;(S)-2-acetolactate synthase (ACETOLACTSYN-RXN), EC 2.2.1.6
   H+ + 2 pyruvate → (S)-2-acetolactate + CO2  (system)
   Genes: WP_039211048.1 or WP_039211049.1 or WP_062861056.1 or WP_062862069.1
2. [(S)-acetoin forming]-diacetyl reductase;diacetyl reductase [(S)-acetoin forming] (RXN-11032), EC 1.1.1.304
   diacetyl + NADH + H+ → (S)-acetoin + NAD+  (system)
   Genes: WP_062860695.1 or WP_062860696.1 or WP_062862304.1

pyruvate fermentation to (R)-acetoin I
1. pyruvate:pyruvate acetaldehydetransferase (decarboxylating);alpha-acetolactate synthase;(S)-2-acetolactate synthase (ACETOLACTSYN-RXN), EC 2.2.1.6
   H+ + 2 pyruvate → (S)-2-acetolactate + CO2  (system)
   Genes: WP_039211048.1 or WP_039211049.1 or WP_062861056.1 or WP_062862069.1

pyruvate fermentation to (R)-acetoin II
1. pyruvate:pyruvate acetaldehydetransferase (decarboxylating);alpha-acetolactate synthase;(S)-2-acetolactate synthase (ACETOLACTSYN-RXN), EC 2.2.1.6
   H+ + 2 pyruvate → (S)-2-acetolactate + CO2  (system)
   Genes: WP_039211048.1 or WP_039211049.1 or WP_062861056.1 or WP_062862069.1

ethanol degradation III
1. acetyl-coA synthetase;acetate:CoA ligase (AMP-forming);acetyl CoA synthetase;acetyl-CoA synthetase (AMP-forming) (ACETATE--COA-LIGASE-RXN), EC 6.2.1.1
   acetate + ATP + CoA → acetyl-CoA + AMP + diphosphate  (system)
   Genes: WP_062861012.1 or WP_062861198.1

acetate conversion to acetyl-CoA
1. acetyl-coA synthetase;acetate:CoA ligase (AMP-forming);acetyl CoA synthetase;acetyl-CoA synthetase (AMP-forming) (ACETATE--COA-LIGASE-RXN), EC 6.2.1.1
   acetate + ATP + CoA → acetyl-CoA + AMP + diphosphate  (system)
   Genes: WP_062861012.1 or WP_062861198.1

2-oxoisovalerate decarboxylation to isobutanoyl-CoA
1. dihydrolipoamide dehydrogenase;dihydrolipoyl dehydrogenase;lipoamide acyltransferase N6-(dihydrolipoyl)lysine:NAD+ oxidoreductase (RXN-7719), EC 1.8.1.4
   BCAA-dehydrogenase-DH-lipoyl + NAD+ ⇌ BCAA-dehydrogenase-lipoyl + NADH + H+  (system)
   Genes: WP_039207715.1 or WP_062241850.1 or WP_082819229.1
   Evidence: PMID 13767908, 13471525, 16746974, 10966480
2. 2-keto-isovalerate dehydrogenase component;3-methyl-2-oxobutanoate dehydrogenase (1.2.4.4-RXN), EC 1.2.4.4
   3-methyl-2-oxobutanoate + BCAA-dehydrogenase-lipoyl + H+ ⇌ BCAA-dehydrogenase-2MP-DH-lipoyl + CO2  (system)
   Genes: WP_062860485.1

8-amino-7-oxononanoate biosynthesis III
1. 8-amino-7-oxononanoate synthase (7KAPSYN-RXN), EC 2.3.1.47
   pimeloyl-CoA + L-alanine + H+ → 8-amino-7-oxononanoate + CO2 + CoA  (system)
   Genes: WP_062861341.1

lipoate biosynthesis and incorporation I
1. lipoyl synthase (RXN0-949), EC 2.8.1.8
   Fe4S4-Cluster-Protein + Octanoylated-domains + 6 H+ + 2 Reduced-ferredoxins + 2 S-Adenosyl-L-methionine → 2 5'-deoxyadenosine + 2 sulfide(2-) + (R)-N(6)-dihydrolipoyl-L-lysine residue + 4 Fe2+ + Iron-Sulfur-Cluster-Scaffold-Proteins + 2 L-methionine + 2 Oxidized-ferredoxins  (system)
   Genes: WP_062861630.1

lipoate biosynthesis and incorporation III (Bacillus)
1. lipoyl synthase (RXN0-949), EC 2.8.1.8
   Fe4S4-Cluster-Protein + Octanoylated-domains + 6 H+ + 2 Reduced-ferredoxins + 2 S-Adenosyl-L-methionine → 2 5'-deoxyadenosine + 2 sulfide(2-) + (R)-N(6)-dihydrolipoyl-L-lysine residue + 4 Fe2+ + Iron-Sulfur-Cluster-Scaffold-Proteins + 2 L-methionine + 2 Oxidized-ferredoxins  (system)
   Genes: WP_062861630.1

lipoate biosynthesis and incorporation II
1. lipoyl synthase (RXN0-949), EC 2.8.1.8
   Fe4S4-Cluster-Protein + Octanoylated-domains + 6 H+ + 2 Reduced-ferredoxins + 2 S-Adenosyl-L-methionine → 2 5'-deoxyadenosine + 2 sulfide(2-) + (R)-N(6)-dihydrolipoyl-L-lysine residue + 4 Fe2+ + Iron-Sulfur-Cluster-Scaffold-Proteins + 2 L-methionine + 2 Oxidized-ferredoxins  (system)
   Genes: WP_062861630.1

palmitoleate biosynthesis I (from (5Z)-dodec-5-enoate)
1. 3-oxo-cis-Delta9-hexadecenoyl-[acp] reductase (RXN-10659), EC 1.1.1.100
   3-oxo-cis-D9-hexadecenoyl-ACPs + NADPH + H+ → 3-hydroxy-cis-D9-hexaecenoyl-ACPs + NADP+  (system)
   Genes: WP_062861676.1 or WP_082819251.1
2. 3-oxo-cis-Delta7-tetradecenoyl-[acp] reductase (RXN-10655), EC 1.1.1.100
   3-oxo-cis-D7-tetradecenoyl-ACPs + NADPH + H+ → 3-hydroxy-cis-D7-tetraecenoyl-ACPs + NADP+  (system)
   Genes: WP_062861676.1 or WP_082819251.1

fatty acid elongation -- saturated
1. NADPH-dependent beta-ketoacyl reductase;(3R)-3-hydroxyacyl-[acyl-carrier protein]:NADP+ oxidoreductase;3-oxoacyl-[ACP] reductase (3-OXOACYL-ACP-REDUCT-RXN), EC 2.3.1.86, 2.3.1.85, 1.1.1.100
   3-Oxoacyl-[acyl-carrier protein] + NADPH + H+ → NADP+ + (R)-3-Hydroxyacyl-[acyl-carrier protein]  (system)
   Genes: WP_062860765.1 or WP_062861676.1 or WP_082819251.1

S-methyl-5-thio-alpha-D-ribose 1-phosphate degradation I
1. 2-oxoglutaramate amidase;2-oxoglutaramate omega-amidase;2-ketoglutaramate amidase (RXN-13072), EC 3.5.1.111
   2-oxoglutaramate + H2O → 2-oxoglutarate + ammonium  (system)
   Genes: WP_039212687.1
   Evidence: PMID 21288482

5-oxo-L-proline metabolism
1. 5-oxoprolinase;5-oxo-L-prolinase (5-OXOPROLINASE-ATP-HYDROLYSING-RXN), EC 3.5.2.9
   5-oxo-L-proline + ATP + 2 H2O → ADP + L-glutamate + H+ + phosphate  (system)
   Genes: WP_062862894.1 or WP_082819401.1

gamma-glutamyl cycle
1. 5-oxoprolinase;5-oxo-L-prolinase (5-OXOPROLINASE-ATP-HYDROLYSING-RXN), EC 3.5.2.9
   5-oxo-L-proline + ATP + 2 H2O → ADP + L-glutamate + H+ + phosphate  (system)
   Genes: WP_062862894.1 or WP_082819401.1
2. cysteinylglycine dipeptidase;Cys-Gly metallodipeptidase (RXN-6622), EC 3.4.13.18
   L-cysteinylglycine + H2O → L-cysteine + glycine  (system)
   Genes: WP_062861567.1 or WP_062861633.1 or WP_062862427.1

sulfolactate degradation III
1. L-cysteate sulfo-lyase (4.4.1.25-RXN), EC 4.4.1.25
   L-cysteate + H2O → ammonium + H+ + pyruvate + sulfite  (system)
   Genes: WP_062860472.1 or WP_062861378.1

cis-vaccenate biosynthesis
1. 3-oxo-cis-vaccenoyl-[acp] reductase (RXN-9556), EC 1.1.1.100
   3-oxo-cis-vaccenoyl-ACPs + NADPH + H+ → NADP+ + (R)-3-hydroxy-cis-vacc-11-enoyl-[acp]  (system)
   Genes: WP_062861676.1 or WP_082819251.1

uracil degradation III
1. malonic semialdehyde reductase;malonate semialdehyde reductase;3-hydroxypropionate:NADP+ oxidoreductase (RXN-8974), EC 1.1.1.298
   3-oxopropanoate + NADPH + H+ → 3-hydroxypropanoate + NADP+  (system)
   Genes: WP_039210745.1 or WP_062861590.1 or WP_062862365.1

superpathway of fatty acid biosynthesis initiation (E. coli)
1. [acyl-carrier-protein] S-acetyltransferase;acetyl CoA:ACP transacylase;acetyl-CoA:ACP transacylase (ACP-S-ACETYLTRANSFER-RXN), EC 2.3.1.86, 2.3.1.85, 2.3.1.38
   acetyl-CoA + Acyl carrier protein ⇌ Acetyl-ACP + CoA  (system)
   Genes: WP_039210862.1

fatty acid biosynthesis initiation II
1. [acyl-carrier-protein] S-acetyltransferase;acetyl CoA:ACP transacylase;acetyl-CoA:ACP transacylase (ACP-S-ACETYLTRANSFER-RXN), EC 2.3.1.86, 2.3.1.85, 2.3.1.38
   acetyl-CoA + Acyl carrier protein ⇌ Acetyl-ACP + CoA  (system)
   Genes: WP_039210862.1

D-galactarate degradation II
1. 5-dehydro-4-deoxy-D-glucarate dehydratase (4.2.1.41-RXN), EC 4.2.1.41
   5-dehydro-4-deoxy-D-glucarate + H+ → CO2 + 2,5-dioxopentanoate + H2O  (system)
   Genes: WP_062860552.1
2. alpha-ketoglutaric semialdehyde dehydrogenase;2,5-dioxovalerate dehydrogenase;alpha-ketoglutarate semialdehyde dehydrogenase;2,5-dioxopentanoate dehydrogenase (25-DIOXOVALERATE-DEHYDROGENASE-RXN), EC 1.2.1.26
   2,5-dioxopentanoate + NADP+ + H2O → 2-oxoglutarate + NADPH + 2 H+  (system)
   Genes: WP_062860553.1

D-glucuronate degradation II
1. 5-dehydro-4-deoxy-D-glucarate dehydratase (4.2.1.41-RXN), EC 4.2.1.41
   5-dehydro-4-deoxy-D-glucarate + H+ → CO2 + 2,5-dioxopentanoate + H2O  (system)
   Genes: WP_062860552.1
2. alpha-ketoglutaric semialdehyde dehydrogenase;2,5-dioxovalerate dehydrogenase;alpha-ketoglutarate semialdehyde dehydrogenase;2,5-dioxopentanoate dehydrogenase (25-DIOXOVALERATE-DEHYDROGENASE-RXN), EC 1.2.1.26
   2,5-dioxopentanoate + NADP+ + H2O → 2-oxoglutarate + NADPH + 2 H+  (system)
   Genes: WP_062860553.1

D-galacturonate degradation II
1. 5-dehydro-4-deoxy-D-glucarate dehydratase (4.2.1.41-RXN), EC 4.2.1.41
   5-dehydro-4-deoxy-D-glucarate + H+ → CO2 + 2,5-dioxopentanoate + H2O  (system)
   Genes: WP_062860552.1
2. alpha-ketoglutaric semialdehyde dehydrogenase;2,5-dioxovalerate dehydrogenase;alpha-ketoglutarate semialdehyde dehydrogenase;2,5-dioxopentanoate dehydrogenase (25-DIOXOVALERATE-DEHYDROGENASE-RXN), EC 1.2.1.26
   2,5-dioxopentanoate + NADP+ + H2O → 2-oxoglutarate + NADPH + 2 H+  (system)
   Genes: WP_062860553.1

isopropylamine degradation
1. gamma-glutamylisopropylamide synthetase (RXN-8940)
   ATP + L-glutamate + isopropylamine → ADP + gamma-glutamyl-isopropylamide + H+ + phosphate  (system)
   Genes: WP_062860963.1
2. gamma-glutamyl-isopropylamide hydroxylase (RXN-8941)
   gamma-glutamyl-isopropylamide + NADH-P-OR-NOP + oxygen + H+ → N-(gamma-L-glutamyl)-L-alaninol + NAD(P)+ + H2O  (system)
   Genes: WP_039210571.1

cyanurate degradation
1. biuret hydrolase;biuret amidohydrolase (RXN-8930), EC 3.5.1.84
   biuret + H2O → ammonium + urea-1-carboxylate  (system)
   Genes: WP_062862516.1

butirosin biosynthesis
1. L-glutamyl-[BtrI acyl-carrier protein] decarboxylase (RXN-13214), EC 4.1.1.95
   L-Glutamyl-BtrI-Acyl-Carrier-Prtoeins + H+ → GABA-ACP + CO2  (system)
   Genes: WP_082819462.1

ethiin metabolism
1. S-ethyl-L-cysteine beta-lyase (RXN-8915)
   S-ethyl-L-cysteine + oxygen + H2O → ethiin + hydrogen peroxide  (system)
   Genes: WP_039206310.1

phenolphthiocerol biosynthesis
1. C37-phenolphthiodiolenone synthase (RXN-17246)
   19-4-hydroxyphenyl-nonadecanoyl-PpsAE + 2 (S)-methylmalonyl-CoA + 3 malonyl-CoA + 5 NADPH + 10 H+ → C37-phenolcarboxyphthiodiolenone-PpsAE + 5 CO2 + 5 CoA + 5 NADP+ + 2 H2O  (system)
   Genes: WP_062862497.1
2. C35-phenolphthiodiolenone synthase (RXN-17215)
   17-4-hydroxyphenylheptadecanoyl-PpsAE + 2 (S)-methylmalonyl-CoA + 3 malonyl-CoA + 5 NADPH + 10 H+ → 5 CO2 + 5 CoA + 5 NADP+ + 2 H2O + O-(S-C35-(phenol)carboxyphthiodiolenoneylpantetheine-4'-phosphoryl)-L-serine residue  (system)
   Genes: WP_062862497.1

4-coumarate degradation (aerobic)
1. p-hydroxybenzoate hydroxylase;4-hydroxybenzoate hydroxylase;4-hydroxybenzoate 3-monooxygenase (4-HYDROXYBENZOATE-3-MONOOXYGENASE-RXN), EC 1.14.13.2
   4-Hydroxybenzoate + NADPH + oxygen + H+ → protocatechuate + NADP+ + H2O  (system)
   Genes: WP_062861071.1

polybrominated dihydroxylated diphenyl ethers biosynthesis
1. p-hydroxybenzoate hydroxylase;4-hydroxybenzoate hydroxylase;4-hydroxybenzoate 3-monooxygenase (4-HYDROXYBENZOATE-3-MONOOXYGENASE-RXN), EC 1.14.13.2
   4-Hydroxybenzoate + NADPH + oxygen + H+ → protocatechuate + NADP+ + H2O  (system)
   Genes: WP_062861071.1

spongiadioxin C biosynthesis
1. p-hydroxybenzoate hydroxylase;4-hydroxybenzoate hydroxylase;4-hydroxybenzoate 3-monooxygenase (4-HYDROXYBENZOATE-3-MONOOXYGENASE-RXN), EC 1.14.13.2
   4-Hydroxybenzoate + NADPH + oxygen + H+ → protocatechuate + NADP+ + H2O  (system)
   Genes: WP_062861071.1

bisphenol A degradation
1. p-hydroxybenzoate hydroxylase;4-hydroxybenzoate hydroxylase;4-hydroxybenzoate 3-monooxygenase (4-HYDROXYBENZOATE-3-MONOOXYGENASE-RXN), EC 1.14.13.2
   4-Hydroxybenzoate + NADPH + oxygen + H+ → protocatechuate + NADP+ + H2O  (system)
   Genes: WP_062861071.1

4-methylphenol degradation to protocatechuate
1. p-hydroxybenzoate hydroxylase;4-hydroxybenzoate hydroxylase;4-hydroxybenzoate 3-monooxygenase (4-HYDROXYBENZOATE-3-MONOOXYGENASE-RXN), EC 1.14.13.2
   4-Hydroxybenzoate + NADPH + oxygen + H+ → protocatechuate + NADP+ + H2O  (system)
   Genes: WP_062861071.1

4-chlorobenzoate degradation
1. p-hydroxybenzoate hydroxylase;4-hydroxybenzoate hydroxylase;4-hydroxybenzoate 3-monooxygenase (4-HYDROXYBENZOATE-3-MONOOXYGENASE-RXN), EC 1.14.13.2
   4-Hydroxybenzoate + NADPH + oxygen + H+ → protocatechuate + NADP+ + H2O  (system)
   Genes: WP_062861071.1

NADH repair
1. NADHX epimerase (RXN-12752), EC 5.1.99.6
   (R)-NADHX → (S)-NADHX  (system)
   Genes: WP_062862114.1
   Evidence: PMID 21994945

2,4-dinitrotoluene degradation
1. 2,4-dihydroxy-5-methyl-6-oxohexa-2,4-dienoate isomerase (RXN-17165)
   2,4-dihydroxy-5-methyl-6-oxohexa-2,4-dienoate → 4-hydroxy-2-keto-5-methyl-6-oxo-3-hexenoate + H+  (system)
   Genes: WP_039211024.1
2. 4-hydroxy-2-keto-5-methyl-6-oxo-3-hexenoate hydrolase (RXN-8824)
   4-hydroxy-2-keto-5-methyl-6-oxo-3-hexenoate + H2O → 3-Oxo-2-methylpropanoate + pyruvate  (system)
   Genes: WP_039211024.1

ammonia oxidation IV (autotrophic ammonia oxidizers)
1. ubiquinol-cytochrome C oxidoreductase;ubiquinolmdashcytochrome-c reductase;ubiquinol-cytochrome c oxidoreductase (1.10.2.2-RXN)
   2 Cytochromes-C-Oxidized + UQH2 ⇌ 2 A-REDUCED-TORY-PROTEIN + 2 H+ + UQ  (system)
   Genes: WP_062862878.1

aerobic respiration II (cytochrome c) (yeast)
1. ubiquinol-cytochrome C oxidoreductase;ubiquinolmdashcytochrome-c reductase;ubiquinol-cytochrome c oxidoreductase (1.10.2.2-RXN)
   2 Cytochromes-C-Oxidized + UQH2 ⇌ 2 A-REDUCED-TORY-PROTEIN + 2 H+ + UQ  (system)
   Genes: WP_062862878.1
2. succinate dehydrogenase (ubiquinone);succinate:quinone oxidoreductase;succinate-ubiquinone reductase (SUCCINATE-DEHYDROGENASE-UBIQUINONE-RXN), EC 1.3.5.1
   succinate + UQ → fumarate + UQH2  (system)
   Genes: WP_039209761.1

succinate fermentation to butanoate
1. succinyl-CoA:CoA transferase;succinyl-CoA:acetate CoA-transferase;acetyl:succinate CoA-transferase (RXN-8807), EC 2.8.3.18
   acetate + succinyl-CoA ⇌ acetyl-CoA + succinate  (system)
   Genes: WP_062861396.1
2. butyryl-CoA dehydrogenase;butanoyl-CoA dehydrogenase (BUTYRYL-COA-DEHYDROGENASE-RXN), EC 1.3.8.1
   butanoyl-CoA + ETF-Oxidized + H+ ⇌ crotonyl-CoA + ETF-Reduced  (system)
   Genes: WP_039206273.1
   Evidence: PMID 13130521, 13319294, 13130522, 7601336

acetate formation from acetyl-CoA (succinate)
1. succinyl-CoA:CoA transferase;succinyl-CoA:acetate CoA-transferase;acetyl:succinate CoA-transferase (RXN-8807), EC 2.8.3.18
   acetate + succinyl-CoA ⇌ acetyl-CoA + succinate  (system)
   Genes: WP_062861396.1

phthiocerol biosynthesis
1. C33-phthiodiolenone synthase (RXN-17222)
   Behenoyl-ACPs + 2 (S)-methylmalonyl-CoA + 3 malonyl-CoA + 5 NADPH + 10 H+ → C34-carboxyphthiodiolenone-PpsAE + 5 CO2 + 5 CoA + 5 NADP+ + 2 H2O  (system)
   Genes: WP_062862497.1

N-acetyl-D-galactosamine degradation
1. N-acetylgalactosamine-6-phosphate deacetylase;N-acetylglucosamine-6-phosphate deacetylase (3.5.1.80-RXN), EC 3.5.1.25
   N-acetyl-D-galactosamine 6-phosphate + H2O → acetate + D-Galactosamine 6-phosphate  (system)
   Genes: WP_062862642.1

D-galactosamine and N-acetyl-D-galactosamine degradation
1. N-acetylgalactosamine-6-phosphate deacetylase;N-acetylglucosamine-6-phosphate deacetylase (3.5.1.80-RXN), EC 3.5.1.25
   N-acetyl-D-galactosamine 6-phosphate + H2O → acetate + D-Galactosamine 6-phosphate  (system)
   Genes: WP_062862642.1

guadinomine B biosynthesis
1. guadinomine polyketide synthase (RXN-16900)
   Aminomalonyl-PCP + L-glutamate + guanidinoacetate + 2 Malonyl-acyl-carrierprotein- + 8 NADPH + 11 H+ → 2-oxoglutarate + Acyl carrier protein + CO2 + (2S,3S,7R)-2-amino-3-amino-7-hydroxy-8-(2-iminoimidazolidin-4-yl)octanoyl-[GdnH polyketide synthase] + 8 NADP+ + 6 H2O + ACP  (system)
   Genes: WP_062860767.1

gondoate biosynthesis (anaerobic)
1. (11Z)-3-oxo-icos-11-enoyl-[acp] synthase (RXN-16629), EC 2.3.1.179, 2.3.1.41
   Malonyl-acyl-carrierprotein- + O-(S-(9Z)-octadecenoylpantetheine-4'-phosphoryl)-L-serine residue + H+ → 11Z-3-oxo-icos-11-enoyl-ACPs + Acyl carrier protein + CO2  (system)
   Genes: WP_062860481.1
   Evidence: PMID 11566998

cholesterol degradation to androstenedione II (cholesterol dehydrogenase)
1. 3-oxocholest-4-en-26-oyl-CoA dehydrogenase (RXN-12703)
   an oxidized electron carrier + (25S)-3-oxocholest-4-en-26-oyl-CoA → 3-oxocholest-4,24-dien-26-oyl-CoA + A(H2)  (system)
   Genes: WP_062862584.1

cholesterol degradation to androstenedione I (cholesterol oxidase)
1. 3-oxocholest-4-en-26-oyl-CoA dehydrogenase (RXN-12703)
   an oxidized electron carrier + (25S)-3-oxocholest-4-en-26-oyl-CoA → 3-oxocholest-4,24-dien-26-oyl-CoA + A(H2)  (system)
   Genes: WP_062862584.1

pyruvate fermentation to propanoate II (acrylate pathway)
1. acryloyl-CoA reductase (RXN-8568), EC 1.3.1.95
   acryloyl-CoA + NADH + H+ → NAD+ + propanoyl-CoA  (system)
   Genes: WP_062240129.1 or WP_062860622.1

gallate degradation III (anaerobic)
1. butyryl-CoA dehydrogenase;butanoyl-CoA dehydrogenase (BUTYRYL-COA-DEHYDROGENASE-RXN), EC 1.3.8.1
   butanoyl-CoA + ETF-Oxidized + H+ ⇌ crotonyl-CoA + ETF-Reduced  (system)
   Genes: WP_039206273.1
   Evidence: PMID 13130521, 13319294, 13130522, 7601336
2. crotonyl-CoA hydratase;(S)-3-hydroxybutanoyl-CoA hydratase;crotonase;(S)-3-hydroxybutanoyl-CoA hydro-lyase (crotonoyl-CoA-forming);3-hydroxybutyryl-CoA dehydratase (RXN-11667), EC 4.2.1.150
   (S)-3-hydroxybutanoyl-CoA ⇌ crotonyl-CoA + H2O  (system)
   Genes: WP_039212617.1 or WP_062861261.1 or WP_062862606.1 or WP_062862705.1

vitamin B6 degradation
1. 4-pyridoxate dehydrogenase (RXN-8757), EC 1.1.99.42
   an oxidized electron carrier + 4-pyridoxate → 5-formyl-3-hydroxy-2-methylpyridine-4-carboxylate + A(H2)  (system)
   Genes: WP_082819272.1
2. 3-oxoacyl-[acyl-carrier-protein] reductase;pyridoxal 4-dehydrogenase (PYRIDOXAL-4-DEHYDROGENASE-RXN), EC 1.1.1.107
   NAD+ + pyridoxal → 4-pyridoxolactone + NADH + H+  (system)
   Genes: WP_062860524.1

neopentalenoketolactone and pentalenate biosynthesis
1. 11beta-hydroxy-1-deoxypentalante dehydrogenase (RXN-12658), EC 1.1.1.340
   1-deoxy-11beta-hydroxypentalenate + NAD+ → 1-deoxy-11-oxopentalenate + NADH + H+  (system)
   Genes: WP_062861359.1

pentalenolactone biosynthesis
1. 11beta-hydroxy-1-deoxypentalante dehydrogenase (RXN-12658), EC 1.1.1.340
   1-deoxy-11beta-hydroxypentalenate + NAD+ → 1-deoxy-11-oxopentalenate + NADH + H+  (system)
   Genes: WP_062861359.1

L-aspartate degradation I
1. aspartate aminotransferase;aspartate transaminase (ASPAMINOTRANS-RXN), EC 2.6.1.1
   2-oxoglutarate + L-aspartate ⇌ L-glutamate + oxaloacetate  (system)
   Genes: WP_062860611.1